Path2Models BMID000000142194: Histidine metabolism
Organism: Methylophaga sp. (strain JAM1)
9 reactions and 12 genes.
The model assigns no subsystems; reactions are grouped by the KEGG pathway of their KEGG reaction, so a group may be only a fragment of its pathway. Arrows are two-way because the pipeline did not curate directions.

1. 1-(5-phospho-D-ribosyl)-ATP:diphosphate phospho-alpha-D-ribosyl-transferase (MNXR55088_i), EC 2.4.2.17
   ATP + 5-phosphoribosyl diphosphate <=> diphosphate(3-) + 1-(5-phospho-D-ribosyl)-ATP  (intracellular)
   Genes: Q7A_2281 or Q7A_679

2. Phosphoribosyl-ATP pyrophosphohydrolase (MNXR4426_i), EC 3.6.1.31
   H(+) + diphosphate(3-) + 1-(5-phosphoribosyl)-5'-AMP <=> 1-(5-phospho-D-ribosyl)-ATP + H2O  (intracellular)
   Genes: Q7A_301

3. 5-Amino-2-oxopentanoate:2-oxoglutarate aminotransferase (MNXR31722_i), EC 2.6.1.9
   3-(imidazol-4-yl)-2-oxopropyl phosphate(2-) + L-glutamate <=> L-histidinol phosphate(1-) + 2-oxoglutarate  (intracellular)
   Genes: Q7A_1330 or Q7A_681

4. D-erythro-1-(Imidazol-4-yl)glycerol 3-phosphate hydro-lyase (MNXR3090_i), EC 4.2.1.19
   3-(imidazol-4-yl)-2-oxopropyl phosphate(2-) + H2O <=> D-erythro-1-(imidazol-4-yl)glycerol 3-phosphate(2-)  (intracellular)
   Genes: Q7A_306

5. R04558 (MNXR31741_i), EC 2.4.2.-, 4.1.3.-
   H(+) + D-erythro-1-(imidazol-4-yl)glycerol 3-phosphate(2-) + 5-amino-1-(5-phospho-D-ribosyl)imidazole-4-carboxamide(2-) + L-glutamate <=> 5-[(5-phospho-1-deoxy-D-ribulos-1-ylimino)methylamino]-1-(5-phospho-D-ribosyl)imidazole-4-carboxamide + L-glutamine zwitterion  (intracellular)
   Genes: Q7A_303 or Q7A_305

6. N-(5'-Phospho-D-ribosylformimino)-5-amino-1- (5''-phospho-D-ribosyl)-4-imidazolecarboxamide ketol-isomerase (MNXR4439_i), EC 5.3.1.16
   1-(5-phospho-D-ribosyl)-5-[(5-phospho-D-ribosylamino)methylideneamino]imidazole-4-carboxamide(4-) <=> 5-[(5-phospho-1-deoxy-D-ribulos-1-ylimino)methylamino]-1-(5-phospho-D-ribosyl)imidazole-4-carboxamide  (intracellular)
   Genes: Q7A_304 or Q7A_48

7. 1-(5-phospho-D-ribosyl)-AMP 1,6-hydrolase (MNXR4424_i), EC 3.5.4.19
   1-(5-phospho-D-ribosyl)-5-[(5-phospho-D-ribosylamino)methylideneamino]imidazole-4-carboxamide(4-) <=> 1-(5-phosphoribosyl)-5'-AMP + H2O  (intracellular)
   Genes: Q7A_302

8. L-histidinal:NAD+ oxidoreductase (MNXR59227_i), EC 1.1.1.23
   H2O + L-histidinal + NAD(+) <=> 2 H(+) + NADH(2-) + L-histidine zwitterion  (intracellular)
   Genes: Q7A_680

9. L-Histidinol:NAD+ oxidoreductase (MNXR58251_i), EC 1.1.1.23
   H(+) + NADH(2-) + L-histidinal <=> L-histidinol(1+) + NAD(+)  (intracellular)
   Genes: Q7A_680